Glutathione metabolism in Acinetobacter calcoaceticus TG19588
Subsystem of AGORA2 Acinetobacter calcoaceticus TG19588, a genome-scale metabolic model of Acinetobacter calcoaceticus TG19588, version 2.01. It holds 12 reactions and 18 genes.

1. (5-Glutamyl)-peptide:amino-acid 5-glutamyltransferase (5GLUP5T1), EC 2.3.2.2
   L-3-Cyanoalanine + L-glutamate + proton ⇌ gamma-Glutamyl-beta-cyanoalanine + Water  (cytosol)
   Genes: B790_RS0106175
   MetaNetX MNXR74185

2. (5-Glutamyl)-peptide:amino-acid 5-glutamyltransferase (5GLUP5T2), EC 2.3.2.2
   L-3-Cyanoalanine + L-glutamate + 2 proton → gamma-Glutamyl-3-aminopropiononitrile + Carbon dioxide + Water  (cytosol)
   Genes: B790_RS0106175
   MetaNetX MNXR79647

3. (5-L-Glutamyl)-L-amino-acid 5-glutamyltransferase (cyclizing) (AAGT)
   L-gamma-Glutamyl-L-amino acid ⇌ 5-oxoprolinate + L-2-Amino acid  (cytosol)
   Genes: DY143_RS02395 [WP_004641630.1]

4. Alanyl Aminopeptidase (Cys-Gly) (AMPTASECG), EC 3.4.11.1, 3.4.11.2, 3.4.11.23, 3.4.13.-, 3.4.13.18
   L-cysteinylglycine + Water → L-cysteine + Glycine  (cytosol)
   Genes: (B790_RS0110615 or map [WP_005046060.1] or B790_RS0108495) or B790_RS0107960 or B790_RS0109275 or B790_RS0110335
   Rhea 28786; KEGG R00899; MetaNetX MNXR95828

5. Gamma-Glutamylcysteine Synthetase (GLUCYS), EC 6.3.2.2
   ATP + L-cysteine + L-glutamate → ADP + gamma-L-Glutamyl-L-cysteine + proton + hydrogenphosphate  (cytosol)
   Genes: B790_RS0115765 or gshA [WP_005044326.1]
   Rhea 13288; KEGG R00894; MetaNetX MNXR100074

6. Glutathione Synthetase (GTHS), EC 6.3.2.3
   ATP + gamma-L-Glutamyl-L-cysteine + Glycine → ADP + Reduced glutathione + proton + hydrogenphosphate  (cytosol)
   Genes: B790_RS0115590
   Rhea 13560; KEGG R00497; MetaNetX MNXR100450

7. Glutathione: 15-HPETE oxidoreductase (GOR)
   15(S)-HPETE(1-) + 2 Reduced glutathione ⇌ Oxidized glutathione + Water + (15S)-15-Hydroxy-5,8,11-cis-13-trans-eicosatetraenoate  (cytosol)
   Genes: B790_RS0102940 or B790_RS0117800 or DY143_RS05870 [WP_003651303.1] or DY143_RS00960 [WP_004640554.1]

8. Glutathione Peroxidase (GTHP), EC 1.11.1.9
   2 Reduced glutathione + Hydrogen peroxide → Oxidized glutathione + 2 Water  (cytosol)
   Genes: (B790_RS0117800 or B790_RS0102940 or DY143_RS00960 [WP_004640554.1] or DY143_RS05870 [WP_003651303.1]) or (B790_RS0117800 or B790_RS0102940 or DY143_RS05870 [WP_003651303.1] or DY143_RS00960 [WP_004640554.1])
   MetaNetX MNXR2828

9. Glutathione:poly(4-glutamyl-cysteinyl)glycine 4-glutamylcysteinyltransferase (PGCGGCT)
   (gamma-Glutamylcysteine)n-glycine + Reduced glutathione ⇌ [Glu(-Cys)]n+1-Gly + Glycine  (cytosol)
   Genes: WP_017389979.1

10. (5-L-Glutamyl)-L-Amino-Acid 5-Glutamyltransferase (Cyclizing) (r0568), EC 2.3.2.4
   gamma-L-Glutamyl-L-cysteine → 5-oxoprolinate + L-cysteine  (cytosol)
   Genes: DY143_RS02395 [WP_004641630.1]
   KEGG R02743; MetaNetX MNXR105350

11. Gamma-glutamyltransferase (GGTA), EC 2.3.2.2
   L-cysteinylglycine + L-glutamate → Reduced glutathione + Water  (cytosol)
   Genes: B790_RS0106175
   MetaNetX MNXR31648

12. trypanothione:hydroperoxide oxidoreductase (TPTHOR)
   N1,N8-Bis(glutathionyl)spermidine + Hydroperoxide ⇌ Water + ROH + Trypanothione disulfide  (cytosol)
   Genes: ahpC [WP_003652649.1] or DY143_RS12120 [WP_005045824.1]